Purine metabolism in an organism or community that the file does not name
Subsystem of Mycoplasma_L_sp__MAG_01__testmultiplegenomes_RAST_fbamodel_SEED_model (TheMEMOLab/SalmonMicrobialGenomeAtlas_SMGA), a genome-scale metabolic model of an organism or community that the file does not name. It holds 26 reactions and 12 genes.
The model file names no subsystems; reactions are grouped by the subsystem or pathway that their identifiers have in BiGG, VMH, KEGG or MetaCyc, so a group may be only a fragment of its pathway.

1. ATP:AMP phosphotransferase (rxn00097_c0), EC 2.7.4.3
   ATP + AMP + H+ ⇌ 2 ADP  (cytosol_0)
   Genes: Mycoplasma_L_sp._MAG_01__testmultiplegenomes.RAST.CDS.759

2. inosine phosphate alpha D ribosyltransferase (rxn01358_c0), EC 2.4.2.1, 2.4.2.15
   Phosphate + Inosine ⇌ HYXN + Ribose 1-phosphate  (cytosol_0)
   Genes: Mycoplasma_L_sp._MAG_01__testmultiplegenomes.RAST.CDS.1326

3. IMP diphosphate phospho D ribosyltransferase (rxn00836_c0), EC 2.4.2.8
   PRPP + HYXN → PPi + H+ + IMP  (cytosol_0)
   Genes: Mycoplasma_L_sp._MAG_01__testmultiplegenomes.RAST.CDS.1082

4. Deoxyinosine:orthophosphate ribosyltransferase (rxn01985_c0), EC 2.4.2.1, 2.4.2.4
   Phosphate + Deoxyinosine ⇌ HYXN + deoxyribose-1-phosphate  (cytosol_0)
   Genes: Mycoplasma_L_sp._MAG_01__testmultiplegenomes.RAST.CDS.1326

5. Deoxyadenosine:orthophosphate ribosyltransferase (rxn01859_c0), EC 2.4.2.1
   Phosphate + Deoxyadenosine ⇌ Adenine + deoxyribose-1-phosphate  (cytosol_0)
   Genes: Mycoplasma_L_sp._MAG_01__testmultiplegenomes.RAST.CDS.1326

6. AMP diphosphate phospho D ribosyltransferase (rxn00139_c0), EC 2.4.2.7, 2.4.2.8
   PRPP + Adenine → PPi + AMP + H+  (cytosol_0)
   Genes: Mycoplasma_L_sp._MAG_01__testmultiplegenomes.RAST.CDS.646

7. Adenosine phosphate alpha D ribosyltransferase (rxn01138_c0), EC 2.4.2.1
   Phosphate + Adenosine ⇌ Adenine + Ribose 1-phosphate  (cytosol_0)
   Genes: Mycoplasma_L_sp._MAG_01__testmultiplegenomes.RAST.CDS.1326

8. guanosine phosphate alpha D ribosyltransferase (rxn01548_c0), EC 2.4.2.1, 2.4.2.15
   Phosphate + Guanosine ⇌ Guanine + Ribose 1-phosphate  (cytosol_0)
   Genes: Mycoplasma_L_sp._MAG_01__testmultiplegenomes.RAST.CDS.1326

9. GMP diphosphate 5 phospho alpha D ribosyltransferase (rxn00915_c0), EC 2.4.2.22, 2.4.2.7, 2.4.2.8
   PRPP + Guanine → PPi + H+ + GMP  (cytosol_0)
   Genes: Mycoplasma_L_sp._MAG_01__testmultiplegenomes.RAST.CDS.1082

10. ATP GMP phosphotransferase (rxn00239_c0), EC 2.7.4.8
   ATP + H+ + GMP ⇌ ADP + GDP  (cytosol_0)
   Genes: Mycoplasma_L_sp._MAG_01__testmultiplegenomes.RAST.CDS.158

11. Deoxyguanosine:orthophosphate ribosyltransferase (rxn01446_c0), EC 2.4.2.1, 2.4.2.4
   Phosphate + Deoxyguanosine ⇌ Guanine + deoxyribose-1-phosphate  (cytosol_0)
   Genes: Mycoplasma_L_sp._MAG_01__testmultiplegenomes.RAST.CDS.1326

12. Xanthosine:orthophosphate ribosyltransferase (rxn01649_c0), EC 2.4.2.-, 2.4.2.1
   Phosphate + Xanthosine ⇌ XAN + Ribose 1-phosphate  (cytosol_0)
   Genes: Mycoplasma_L_sp._MAG_01__testmultiplegenomes.RAST.CDS.1326

13. 1 5 Phosphoribosyl 5 amino 4 imidazolecarboxamide pyrophosphate phosphoribosyltransferase (rxn03039_c0), EC 2.4.2.7
   PPi + H+ + AICAR ⇌ PRPP + 5-Amino-4-imidazolecarboxyamide  (cytosol_0)
   Genes: Mycoplasma_L_sp._MAG_01__testmultiplegenomes.RAST.CDS.646

14. guanosine 3 5 bisdiphosphate 3 diphosphohydrolase (rxn00242_c0), EC 3.1.7.2
   H2O + Guanosine 3',5'-bis(diphosphate) → PPi + GDP  (cytosol_0)
   Genes: Mycoplasma_L_sp._MAG_01__testmultiplegenomes.RAST.CDS.655 or Mycoplasma_L_sp._MAG_01__testmultiplegenomes.RAST.CDS.654 or Mycoplasma_L_sp._MAG_01__testmultiplegenomes.RAST.CDS.653

15. rxn04457 (rxn04457_c0)
   5-Hydroxy-2-oxo-4-ureido-2,5-dihydro-1H-imidazole-5-carboxylate → CO2 + (R)-Allantoin  (cytosol_0)
   Genes: unknown gene

16. ATP GDP phosphotransferase (rxn00237_c0), EC 2.7.4.6
   ATP + GDP ⇌ ADP + GTP  (cytosol_0)
   Genes: Mycoplasma_L_sp._MAG_01__testmultiplegenomes.RAST.CDS.1394

17. ATP:(d)GMP phosphotransferase (rxn01509_c0), EC 2.7.4.12, 2.7.4.8
   ATP + H+ + dGMP ⇌ ADP + dGDP  (cytosol_0)
   Genes: Mycoplasma_L_sp._MAG_01__testmultiplegenomes.RAST.CDS.158

18. ATP dGDP phosphotransferase (rxn01353_c0), EC 2.7.4.6
   ATP + dGDP ⇌ ADP + dGTP  (cytosol_0)
   Genes: Mycoplasma_L_sp._MAG_01__testmultiplegenomes.RAST.CDS.1394

19. ATP IDP phosphotransferase (rxn00515_c0), EC 2.7.4.6
   ATP + IDP ⇌ ADP + ITP  (cytosol_0)
   Genes: Mycoplasma_L_sp._MAG_01__testmultiplegenomes.RAST.CDS.1394

20. ATP GTP 3 diphosphotransferase (rxn00303_c0), EC 2.7.6.5
   ATP + GTP → AMP + 2 H+ + Guanosine 5'-triphosphate,3'-diphosphate  (cytosol_0)
   Genes: Mycoplasma_L_sp._MAG_01__testmultiplegenomes.RAST.CDS.653 or Mycoplasma_L_sp._MAG_01__testmultiplegenomes.RAST.CDS.654 or Mycoplasma_L_sp._MAG_01__testmultiplegenomes.RAST.CDS.655

21. ATP dAMP phosphotransferase (rxn01127_c0), EC 2.7.4.11, 2.7.4.3
   ATP + H+ + dAMP ⇌ ADP + dADP  (cytosol_0)
   Genes: Mycoplasma_L_sp._MAG_01__testmultiplegenomes.RAST.CDS.759

22. ATP dADP phosphotransferase (rxn00839_c0), EC 2.7.4.6
   ATP + dADP ⇌ ADP + dATP  (cytosol_0)
   Genes: Mycoplasma_L_sp._MAG_01__testmultiplegenomes.RAST.CDS.1394

23. GTP phosphohydrolase (vesicle-releasing) (rxn00241_c0), EC 3.6.1.15, 3.6.1.5, 3.6.5.1
   H2O + GTP → Phosphate + GDP + H+  (cytosol_0)
   Genes: Mycoplasma_L_sp._MAG_01__testmultiplegenomes.RAST.CDS.167

24. ATP:carbamate phosphotransferase (rxn00114_c0), EC 2.7.2.2
   ATP + CO2 + NH3 ⇌ ADP + 2 H+ + Carbamoylphosphate  (cytosol_0)
   Genes: Mycoplasma_L_sp._MAG_01__testmultiplegenomes.RAST.CDS.1042 or Mycoplasma_L_sp._MAG_01__testmultiplegenomes.RAST.CDS.1043

25. ATP dIDP phosphotransferase (rxn02517_c0), EC 2.7.4.6
   ATP + dIDP ⇌ ADP + dITP  (cytosol_0)
   Genes: Mycoplasma_L_sp._MAG_01__testmultiplegenomes.RAST.CDS.1394

26. ATP:adenosine 5'-phosphotransferase (rxn00134_c0), EC 2.7.1.20, 2.7.1.74
   ATP + Adenosine → ADP + H+ + AMP  (cytosol_0)
   Genes: unknown gene